One subsystem of SRR9219907.asm1 (Gibbons-Lab/2021_microbiome_course_data), a genome-scale metabolic model of an organism or community that the file does not name: 9 reactions and 2 genes.
The model file names no subsystems; reactions are grouped by the subsystem or pathway that their identifiers have in BiGG, VMH, KEGG or MetaCyc, so a group may be only a fragment of its pathway.

reaction | equation | compartment | EC | gene rule | PMID
D Amino acid dehydrogenase  val D | FAD + H2O + D Valine + 2 H+ → 3-Methyl-2-oxobutanoate + FADH2 + Ammonium | cytosol | - | k141_952_134 | -
D Amino acid dehydrogenase  arg D | D-Arginine + FAD + H2O → 2-Oxoarginine + FADH2 + Ammonium | cytosol | - | k141_952_134 | -
D Amino acid dehydrogenase  orn D | FAD + H2O + D-Ornithine → 5-Amino-2-oxopentanoate + FADH2 + Ammonium | cytosol | - | k141_952_134 | -
D Amino acid dehydrogenase  pro D | FAD + D-Proline → 1-Pyrroline-2-carboxylate + FADH2 | cytosol | - | k141_952_134 | -
Delta1 piperideine 2 carboxylate reductase | 1-Pyrroline-2-carboxylate + 2 H+ + NADPH → NADP+ + L-Proline | cytosol | - | - | -
D Amino acid dehydrogenase  ser D | FAD + H2O + D-Serine → FADH2 + Hydroxypyruvate + Ammonium | cytosol | - | k141_952_134 | -
Cysteine racemase | L-Cysteine ⇌ D-Cysteine | cytosol | - | k141_669_46 | -
Methionine racemase | L-Methionine ⇌ D-Methionine | cytosol | - | k141_669_46 | -
D Amino acid dehydrogenase  D met | FAD + H2O + D-Methionine → 2-keto-4-methylthiobutyrate + FADH2 + Ammonium | cytosol | - | k141_952_134 | -

Genes: k141_952_134, k141_669_46

Subsystem: Alternate Carbon and Nitrogen source, D Amino acids Metabolism